One subsystem of SRR9274678.asm1 (Gibbons-Lab/2021_microbiome_course_data), a genome-scale metabolic model of an organism or community that the file does not name: 6 reactions and 4 genes.
The model file names no subsystems; reactions are grouped by the subsystem or pathway that their identifiers have in BiGG, VMH, KEGG or MetaCyc, so a group may be only a fragment of its pathway.

- 2-Methylprop-2-enoyl-CoA + H2O -> (S)-3-Hydroxyisobutyryl-CoA in the cytosol. 3-hydroxyacyl-CoA dehydratase (3-hydroxyisobutyryl-CoA) (mitochondria) (EC 4.2.1.17), no gene assigned.
- 3-Methylbut-2-enoyl-CoA + ATP + Bicarbonate -> 3-Methylglutaconyl-CoA + ADP + H+ + Phosphate in the cytosol. Methylcrotonoyl-CoA carboxylase (EC 6.4.1.4), encoded by k141_3_8 or (k141_3_7 and k141_3_8).
- 3-Methylglutaconyl-CoA + H2O <-> Hydroxymethylglutaryl CoA in the cytosol. Methylglutaconyl-CoA hydratase (EC 4.2.1.18), no gene assigned.
- 4-Methyl-2-oxopentanoate + CoA + NAD+ <-> CO2 + Isovaleryl-CoA + NADH in the cytosol. 2-oxoisovalerate dehydrogenase (acylating; 4-methyl-2-oxopentaoate) (EC 1.2.1.25), encoded by k141_14_27 or k141_63_65.
- 3-Methyl-2-oxobutanoate + CoA + NAD+ -> CO2 + Isobutyryl-CoA + NADH in the cytosol. 2-oxoisovalerate dehydrogenase (acylating; 3-methyl-2-oxobutanoate) (EC 1.2.1.25), encoded by k141_14_27 or k141_63_65.
- (S)-3-Methyl-2-oxopentanoate + CoA + NAD+ -> 2-Methylbutanoyl-CoA + CO2 + NADH in the cytosol. 2-oxoisovalerate dehydrogenase (acylating; 3-methyl-2-oxopentanoate) (EC 1.2.1.25), encoded by k141_14_27 or k141_63_65.

Subsystem: Valine, leucine and isoleucine degradation